# Folate biosynthesis - Streptomyces sp. SM17
KEGG pathway stsm00790
Organism: Streptomyces sp. SM17 (Prokaryotes > Bacteria > Actinomycetota > Streptomyces)
Derived from the reference map by orthology, which does not show that the pathway is active here.
Only part of this genome's gene assignments is listed here.
Class: Metabolism > Metabolism of cofactors and vitamins

Reactions
- 7,8-Dihydroneopterin => 6-(Hydroxymethyl)-7,8-dihydropterin. 7,8-Dihydroneopterin <=> Glycolaldehyde + 6-(Hydroxymethyl)-7,8-dihydropterin (R03504, EC 4.1.2.25). Catalysed by 7,8-dihydroneopterin aldolase/epimerase/oxygenase: folB (B9S66_12645).
- 6-(Hydroxymethyl)-7,8-dihydropterin => 6-Hydroxymethyl-7,8-dihydropterin diphosphate. ATP + 6-(Hydroxymethyl)-7,8-dihydropterin <=> AMP + 6-Hydroxymethyl-7,8-dihydropterin diphosphate (R03503, EC 2.7.6.3). Catalysed by 2-amino-4-hydroxy-6-hydroxymethyldihydropteridine diphosphokinase: folK (B9S66_12650).
- 6-(Hydroxymethyl)-7,8-dihydropterin => Dihydropteroate. 6-(Hydroxymethyl)-7,8-dihydropterin + 4-Aminobenzoate <=> Dihydropteroate + H2O (R03066, EC 2.5.1.15). Catalysed by dihydropteroate synthase: folP (B9S66_12635).
- 6-Hydroxymethyl-7,8-dihydropterin diphosphate => Dihydropteroate. 6-Hydroxymethyl-7,8-dihydropterin diphosphate + 4-Aminobenzoate <=> Diphosphate + Dihydropteroate (R03067, EC 2.5.1.15). Catalysed by dihydropteroate synthase: folP.
- (8S)-3',8-Cyclo-7,8-dihydroguanosine 5'-triphosphate => Precursor Z. (8S)-3',8-Cyclo-7,8-dihydroguanosine 5'-triphosphate + H2O <=> Precursor Z + Diphosphate (R11372, EC 4.6.1.17). Catalysed by cyclic pyranopterin monophosphate synthase: moaC (B9S66_18970).
- 7,8-Dihydroneopterin => 7,8-Dihydroxanthopterin. 7,8-Dihydroneopterin + Oxygen <=> 7,8-Dihydroxanthopterin + Formate + Glycolaldehyde (R11037, EC 1.13.11.81). Catalysed by 7,8-dihydroneopterin aldolase/epimerase/oxygenase: folB.
- 7,8-Dihydroneopterin <=> 7,8-Dihydromonapterin (R11073, EC 5.1.99.8). Catalysed by 7,8-dihydroneopterin aldolase/epimerase/oxygenase: folB.
